Pathway: Aminoacyl-tRNA biosynthesis - Chlamydia trachomatis L1/224
KEGG pathway ctlx00970
Organism: Chlamydia trachomatis L1/224 (Prokaryotes > Bacteria > Chlamydiota > Chlamydia)
Projected from a reference pathway through KEGG orthologs, so not all of it need apply to this organism.
Class: Genetic Information Processing > Translation

## Reactions
L-Tyrosine => L-Tyrosyl-tRNA(Tyr). ATP + L-Tyrosine + tRNA(Tyr) <=> AMP + Diphosphate + L-Tyrosyl-tRNA(Tyr) (R02918, EC 6.1.1.1). Catalysed by tyrosyl-tRNA synthetase: L1224_00065.
L-Alanine => L-Alanyl-tRNA. ATP + L-Alanine + tRNA(Ala) <=> AMP + Diphosphate + L-Alanyl-tRNA (R03038, EC 6.1.1.7). Catalysed by alanyl-tRNA synthetase: L1224_00794.
L-Arginine => L-Arginyl-tRNA(Arg). ATP + L-Arginine + tRNA(Arg) <=> AMP + Diphosphate + L-Arginyl-tRNA(Arg) (R03646, EC 6.1.1.19). Catalysed by arginyl-tRNA synthetase: L1224_00474.
L-Asparaginyl-tRNA(Asn) => L-Aspartyl-tRNA(Asn). L-Asparaginyl-tRNA(Asn) + L-Glutamate + Orthophosphate + ADP <=> L-Aspartyl-tRNA(Asn) + L-Glutamine + ATP + H2O (R04212, EC 6.3.5.6). Catalysed by aspartyl-tRNA(Asn)/glutamyl-tRNA(Gln) amidotransferase subunit A: L1224_00004; aspartyl-tRNA(Asn)/glutamyl-tRNA(Gln) amidotransferase subunit B: L1224_00005; aspartyl-tRNA(Asn)/glutamyl-tRNA(Gln) amidotransferase subunit C: L1224_00003.
L-Cysteine => L-Cysteinyl-tRNA(Cys). ATP + L-Cysteine + tRNA(Cys) <=> AMP + Diphosphate + L-Cysteinyl-tRNA(Cys) (R03650, EC 6.1.1.16). Catalysed by cysteinyl-tRNA synthetase: L1224_00832.
Glutaminyl-tRNA => L-Glutamyl-tRNA(Gln). Glutaminyl-tRNA + L-Glutamate + Orthophosphate + ADP <=> L-Glutamyl-tRNA(Gln) + L-Glutamine + ATP + H2O (R03905, EC 6.3.5.7). Catalysed by aspartyl-tRNA(Asn)/glutamyl-tRNA(Gln) amidotransferase subunit A: L1224_00004; aspartyl-tRNA(Asn)/glutamyl-tRNA(Gln) amidotransferase subunit B: L1224_00005; aspartyl-tRNA(Asn)/glutamyl-tRNA(Gln) amidotransferase subunit C: L1224_00003.
Glycine => Glycyl-tRNA(Gly). ATP + Glycine + tRNA(Gly) <=> AMP + Diphosphate + Glycyl-tRNA(Gly) (R03654, EC 6.1.1.14). Catalysed by glycyl-tRNA synthetase: L1224_00845.
L-Histidine => L-Histidyl-tRNA(His). ATP + L-Histidine + tRNA(His) <=> AMP + Diphosphate + L-Histidyl-tRNA(His) (R03655, EC 6.1.1.21). Catalysed by histidyl-tRNA synthetase: L1224_00571.
L-Isoleucine => L-Isoleucyl-tRNA(Ile). ATP + L-Isoleucine + tRNA(Ile) <=> AMP + Diphosphate + L-Isoleucyl-tRNA(Ile) (R03656, EC 6.1.1.5). Catalysed by isoleucyl-tRNA synthetase: L1224_00021.
L-Leucine => L-Leucyl-tRNA. ATP + L-Leucine + tRNA(Leu) <=> AMP + Diphosphate + L-Leucyl-tRNA (R03657, EC 6.1.1.4). Catalysed by leucyl-tRNA synthetase: L1224_00212.
L-Lysine => L-Lysyl-tRNA. ATP + L-Lysine + tRNA(Lys) <=> AMP + Diphosphate + L-Lysyl-tRNA (R03658, EC 6.1.1.6). Catalysed by lysyl-tRNA synthetase, class II: L1224_00831.
L-Methionine => L-Methionyl-tRNA. ATP + L-Methionine + tRNA(Met) <=> AMP + Diphosphate + L-Methionyl-tRNA (R03659, EC 6.1.1.10). Catalysed by methionyl-tRNA synthetase: L1224_00034.
L-Methionyl-tRNA + 10-Formyltetrahydrofolate <=> Tetrahydrofolate + N-Formylmethionyl-tRNA (R03940, EC 2.1.2.9). Catalysed by methionyl-tRNA formyltransferase: L1224_00557.
L-Phenylalanine => L-Phenylalanyl-tRNA(Phe). ATP + L-Phenylalanine + tRNA(Phe) <=> AMP + Diphosphate + L-Phenylalanyl-tRNA(Phe) (R03660, EC 6.1.1.20). Catalysed by phenylalanyl-tRNA synthetase alpha chain: L1224_00890; phenylalanyl-tRNA synthetase beta chain: L1224_00498.
L-Proline => L-Prolyl-tRNA(Pro). ATP + L-Proline + tRNA(Pro) <=> AMP + Diphosphate + L-Prolyl-tRNA(Pro) (R03661, EC 6.1.1.15). Catalysed by prolyl-tRNA synthetase: L1224_00408.
L-Serine => L-Seryl-tRNA(Ser). ATP + L-Serine + tRNA(Ser) <=> AMP + Diphosphate + L-Seryl-tRNA(Ser) (R03662, EC 6.1.1.11). Catalysed by seryl-tRNA synthetase: L1224_00770.
L-Threonine => L-Threonyl-tRNA(Thr). ATP + L-Threonine + tRNA(Thr) <=> AMP + Diphosphate + L-Threonyl-tRNA(Thr) (R03663, EC 6.1.1.3). Catalysed by threonyl-tRNA synthetase: L1224_00609.
L-Tryptophan => L-Tryptophanyl-tRNA(Trp). ATP + L-Tryptophan + tRNA(Trp) <=> AMP + Diphosphate + L-Tryptophanyl-tRNA(Trp) (R03664, EC 6.1.1.2). Catalysed by tryptophanyl-tRNA synthetase: L1224_00613.
L-Valine => L-Valyl-tRNA(Val). ATP + L-Valine + tRNA(Val) <=> AMP + Diphosphate + L-Valyl-tRNA(Val) (R03665, EC 6.1.1.9). Catalysed by valyl-tRNA synthetase: L1224_00307.
L-Aspartate => L-Aspartyl-tRNA(Asp). tRNA(Asp) + L-Aspartate + ATP <=> L-Aspartyl-tRNA(Asp) + Diphosphate + AMP (R05577, EC 6.1.1.12). Catalysed by aspartyl-tRNA synthetase: L1224_00570.
L-Glutamate => L-Glutamyl-tRNA(Glu). tRNA(Glu) + L-Glutamate + ATP <=> L-Glutamyl-tRNA(Glu) + Diphosphate + AMP (R05578, EC 6.1.1.17). Catalysed by glutamyl-tRNA synthetase: L1224_00465.
L-Serine => L-Seryl-tRNA(Sec). ATP + L-Serine + tRNA(Sec) <=> AMP + Diphosphate + L-Seryl-tRNA(Sec) (R08218, EC 6.1.1.11). Catalysed by seryl-tRNA synthetase: L1224_00770.

## Other genes on the map
L1224_00181: tRNA-Ala [K14218]
L1224_00669: tRNA-Ala [K14218]
L1224_00490: tRNA-Arg [K14219]
L1224_00633: tRNA-Arg [K14219]
L1224_00690: tRNA-Arg [K14219]
L1224_00039: tRNA-Asn [K14220]
L1224_00225: tRNA-Asp [K14221]
L1224_00804: tRNA-Cys [K14222]
L1224_00848: tRNA-Gln [K14223]
L1224_00714: tRNA-Glu [K14224]
L1224_00719: tRNA-Gly [K14225]
L1224_00748: tRNA-Gly [K14225]
L1224_00781: tRNA-His [K14226]
L1224_00180: tRNA-Ile [K14227]
L1224_00486: tRNA-Leu [K14228]
L1224_00494: tRNA-Leu [K14228]
L1224_00530: tRNA-Leu [K14228]
L1224_00566: tRNA-Ser [K14228]
L1224_00922: tRNA-Leu [K14228]
L1224_00713: tRNA-Lys [K14229]
L1224_00209: tRNA-Met [K14230]
L1224_00210: tRNA-Met [K14230]
L1224_00336: tRNA-Met [K14230]
L1224_00437: tRNA-Phe [K14231]
L1224_00062: tRNA-Pro [K14232]
L1224_00663: tRNA-Pro [K14232]
L1224_00369: tRNA-Ser [K14233]
L1224_00430: tRNA-Ser [K14233]
L1224_00522: tRNA-Ser [K14233]
L1224_00891: tRNA-Ser [K14233]
L1224_00144: tRNA-Thr [K14234]
L1224_00329: tRNA-Thr [K14234]
L1224_00710: tRNA-Thr [K14234]
L1224_00327: tRNA-Trp [K14235]
L1224_00145: tRNA-Tyr [K14236]
L1224_00226: tRNA-Val [K14237]
L1224_00883: tRNA-Val [K14237]
